Pathway: Fatty acid metabolism - Vibrio cholerae O1 El Tor MS6
KEGG pathway vcs01212
Organism: Vibrio cholerae O1 El Tor MS6 (Prokaryotes > Bacteria > other Gammaproteobacteria > Vibrio)
Projected from a reference pathway through KEGG orthologs, so not all of it need apply to this organism.
Class: Pathway map

[Fatty acid biosynthesis, elongation (module M00083, complete in this genome)]
1. Acetyl-[acyl-carrier protein] + Malonyl-[acyl-carrier protein] => Acetoacetyl-[acp]. Acetyl-[acyl-carrier protein] + Malonyl-[acyl-carrier protein] <=> Acetoacetyl-[acp] + CO2 + Acyl-carrier protein (R04355, EC 2.3.1.179, 2.3.1.41). Catalysed by 3-oxoacyl-[acyl-carrier-protein] synthase I: MS6_1867; 3-oxoacyl-[acyl-carrier-protein] synthase II: MS6_1776.
2. Acetoacetyl-[acp] => (3R)-3-Hydroxybutanoyl-[acyl-carrier protein]. (3R)-3-Hydroxybutanoyl-[acyl-carrier protein] + NADP+ <=> Acetoacetyl-[acp] + NADPH + H+ (R04533, EC 1.1.1.100). Catalysed by 3-oxoacyl-[acyl-carrier protein] reductase: MS6_1778.
3. (3R)-3-Hydroxybutanoyl-[acyl-carrier protein] => But-2-enoyl-[acyl-carrier protein]. (3R)-3-Hydroxybutanoyl-[acyl-carrier protein] <=> But-2-enoyl-[acyl-carrier protein] + H2O (R04428, EC 4.2.1.59). Catalysed by 3-hydroxyacyl-[acyl-carrier protein] dehydratase / trans-2-decenoyl-[acyl-carrier protein] isomerase: MS6_1270; 3-hydroxyacyl-[acyl-carrier-protein] dehydratase: MS6_1995.
4. But-2-enoyl-[acyl-carrier protein] => Butyryl-[acp]. Butyryl-[acp] + NAD+ <=> But-2-enoyl-[acyl-carrier protein] + NADH + H+ (R04429, EC 1.3.1.9). Catalysed by enoyl-[acyl-carrier protein] reductase / trans-2-enoyl-CoA reductase (NAD+): MS6_1515, MS6_A0829.
5. Butyryl-[acp] + Malonyl-[acyl-carrier protein] => 3-Oxohexanoyl-[acp]. Butyryl-[acp] + Malonyl-[acyl-carrier protein] <=> 3-Oxohexanoyl-[acp] + CO2 + Acyl-carrier protein (R04952, EC 2.3.1.179, 2.3.1.41). Catalysed by 3-oxoacyl-[acyl-carrier-protein] synthase I: MS6_1867; 3-oxoacyl-[acyl-carrier-protein] synthase II: MS6_1776.
6. 3-Oxohexanoyl-[acp] => (3R)-3-Hydroxyhexanoyl-[acyl-carrier protein]. (3R)-3-Hydroxyhexanoyl-[acyl-carrier protein] + NADP+ <=> 3-Oxohexanoyl-[acp] + NADPH + H+ (R04953, EC 1.1.1.100). Catalysed by 3-oxoacyl-[acyl-carrier protein] reductase: MS6_1778.
7. (3R)-3-Hydroxyhexanoyl-[acyl-carrier protein] => trans-Hex-2-enoyl-[acp]. (3R)-3-Hydroxyhexanoyl-[acyl-carrier protein] <=> trans-Hex-2-enoyl-[acp] + H2O (R04954, EC 4.2.1.59). Catalysed by 3-hydroxyacyl-[acyl-carrier protein] dehydratase / trans-2-decenoyl-[acyl-carrier protein] isomerase: MS6_1270; 3-hydroxyacyl-[acyl-carrier-protein] dehydratase: MS6_1995.
8. trans-Hex-2-enoyl-[acp] => Hexanoyl-[acp]. Hexanoyl-[acp] + NAD+ <=> trans-Hex-2-enoyl-[acp] + NADH + H+ (R04955, EC 1.3.1.9). Catalysed by enoyl-[acyl-carrier protein] reductase / trans-2-enoyl-CoA reductase (NAD+): MS6_1515, MS6_A0829.
9. Hexanoyl-[acp] + Malonyl-[acyl-carrier protein] => 3-Oxooctanoyl-[acp]. Hexanoyl-[acp] + Malonyl-[acyl-carrier protein] <=> 3-Oxooctanoyl-[acp] + CO2 + Acyl-carrier protein (R04957, EC 2.3.1.179, 2.3.1.41). Catalysed by 3-oxoacyl-[acyl-carrier-protein] synthase I: MS6_1867; 3-oxoacyl-[acyl-carrier-protein] synthase II: MS6_1776.
10. 3-Oxooctanoyl-[acp] => (3R)-3-Hydroxyoctanoyl-[acyl-carrier protein]. (3R)-3-Hydroxyoctanoyl-[acyl-carrier protein] + NADP+ <=> 3-Oxooctanoyl-[acp] + NADPH + H+ (R04536, EC 1.1.1.100). Catalysed by 3-oxoacyl-[acyl-carrier protein] reductase: MS6_1778.
11. (3R)-3-Hydroxyoctanoyl-[acyl-carrier protein] => trans-Oct-2-enoyl-[acp]. (3R)-3-Hydroxyoctanoyl-[acyl-carrier protein] <=> trans-Oct-2-enoyl-[acp] + H2O (R04537, EC 4.2.1.59). Catalysed by 3-hydroxyacyl-[acyl-carrier protein] dehydratase / trans-2-decenoyl-[acyl-carrier protein] isomerase: MS6_1270; 3-hydroxyacyl-[acyl-carrier-protein] dehydratase: MS6_1995.
12. trans-Oct-2-enoyl-[acp] => Octanoyl-[acp]. Octanoyl-[acp] + NAD+ <=> trans-Oct-2-enoyl-[acp] + NADH + H+ (R04958, EC 1.3.1.9). Catalysed by enoyl-[acyl-carrier protein] reductase / trans-2-enoyl-CoA reductase (NAD+): MS6_1515, MS6_A0829.
13. Octanoyl-[acp] + Malonyl-[acyl-carrier protein] => 3-Oxodecanoyl-[acp]. Octanoyl-[acp] + Malonyl-[acyl-carrier protein] <=> 3-Oxodecanoyl-[acp] + CO2 + Acyl-carrier protein (R04960, EC 2.3.1.179, 2.3.1.41). Catalysed by 3-oxoacyl-[acyl-carrier-protein] synthase I: MS6_1867; 3-oxoacyl-[acyl-carrier-protein] synthase II: MS6_1776.
14. 3-Oxodecanoyl-[acp] => (3R)-3-Hydroxydecanoyl-[acyl-carrier protein]. (3R)-3-Hydroxydecanoyl-[acyl-carrier protein] + NADP+ <=> 3-Oxodecanoyl-[acp] + NADPH (R04534, EC 1.1.1.100). Catalysed by 3-oxoacyl-[acyl-carrier protein] reductase: MS6_1778.
15. (3R)-3-Hydroxydecanoyl-[acyl-carrier protein] => trans-Dec-2-enoyl-[acp]. (3R)-3-Hydroxydecanoyl-[acyl-carrier protein] <=> trans-Dec-2-enoyl-[acp] + H2O (R04535, EC 4.2.1.59). Catalysed by 3-hydroxyacyl-[acyl-carrier protein] dehydratase / trans-2-decenoyl-[acyl-carrier protein] isomerase: MS6_1270; 3-hydroxyacyl-[acyl-carrier-protein] dehydratase: MS6_1995.
16. trans-Dec-2-enoyl-[acp] => Decanoyl-[acp]. Decanoyl-[acp] + NAD+ <=> trans-Dec-2-enoyl-[acp] + NADH + H+ (R04961, EC 1.3.1.9). Catalysed by enoyl-[acyl-carrier protein] reductase / trans-2-enoyl-CoA reductase (NAD+): MS6_1515, MS6_A0829.
17. Decanoyl-[acp] + Malonyl-[acyl-carrier protein] => 3-Oxododecanoyl-[acp]. Decanoyl-[acp] + Malonyl-[acyl-carrier protein] <=> 3-Oxododecanoyl-[acp] + CO2 + Acyl-carrier protein (R04963, EC 2.3.1.179, 2.3.1.41). Catalysed by 3-oxoacyl-[acyl-carrier-protein] synthase I: MS6_1867; 3-oxoacyl-[acyl-carrier-protein] synthase II: MS6_1776.
18. 3-Oxododecanoyl-[acp] => (3R)-3-Hydroxydodecanoyl-[acyl-carrier protein]. (3R)-3-Hydroxydodecanoyl-[acyl-carrier protein] + NADP+ <=> 3-Oxododecanoyl-[acp] + NADPH + H+ (R04964, EC 1.1.1.100). Catalysed by 3-oxoacyl-[acyl-carrier protein] reductase: MS6_1778.
19. (3R)-3-Hydroxydodecanoyl-[acyl-carrier protein] => trans-Dodec-2-enoyl-[acp]. (3R)-3-Hydroxydodecanoyl-[acyl-carrier protein] <=> trans-Dodec-2-enoyl-[acp] + H2O (R04965, EC 4.2.1.59). Catalysed by 3-hydroxyacyl-[acyl-carrier protein] dehydratase / trans-2-decenoyl-[acyl-carrier protein] isomerase: MS6_1270; 3-hydroxyacyl-[acyl-carrier-protein] dehydratase: MS6_1995.
20. trans-Dodec-2-enoyl-[acp] => Dodecanoyl-[acyl-carrier protein]. Dodecanoyl-[acyl-carrier protein] + NAD+ <=> trans-Dodec-2-enoyl-[acp] + NADH + H+ (R04724, EC 1.3.1.9). Catalysed by enoyl-[acyl-carrier protein] reductase / trans-2-enoyl-CoA reductase (NAD+): MS6_1515, MS6_A0829.
21. Dodecanoyl-[acyl-carrier protein] + Malonyl-[acyl-carrier protein] => 3-Oxotetradecanoyl-[acp]. Dodecanoyl-[acyl-carrier protein] + Malonyl-[acyl-carrier protein] <=> 3-Oxotetradecanoyl-[acp] + CO2 + Acyl-carrier protein (R04726, EC 2.3.1.179, 2.3.1.41). Catalysed by 3-oxoacyl-[acyl-carrier-protein] synthase I: MS6_1867; 3-oxoacyl-[acyl-carrier-protein] synthase II: MS6_1776.
22. 3-Oxotetradecanoyl-[acp] => (3R)-3-Hydroxytetradecanoyl-[acyl-carrier protein]. (3R)-3-Hydroxytetradecanoyl-[acyl-carrier protein] + NADP+ <=> 3-Oxotetradecanoyl-[acp] + NADPH + H+ (R04566, EC 1.1.1.100). Catalysed by 3-oxoacyl-[acyl-carrier protein] reductase: MS6_1778.
23. (3R)-3-Hydroxytetradecanoyl-[acyl-carrier protein] => trans-Tetradec-2-enoyl-[acp]. (3R)-3-Hydroxytetradecanoyl-[acyl-carrier protein] <=> trans-Tetradec-2-enoyl-[acp] + H2O (R04568, EC 4.2.1.59). Catalysed by 3-hydroxyacyl-[acyl-carrier protein] dehydratase / trans-2-decenoyl-[acyl-carrier protein] isomerase: MS6_1270; 3-hydroxyacyl-[acyl-carrier-protein] dehydratase: MS6_1995.
24. trans-Tetradec-2-enoyl-[acp] => Tetradecanoyl-[acp]. Tetradecanoyl-[acp] + NAD+ <=> trans-Tetradec-2-enoyl-[acp] + NADH + H+ (R04966, EC 1.3.1.9). Catalysed by enoyl-[acyl-carrier protein] reductase / trans-2-enoyl-CoA reductase (NAD+): MS6_1515, MS6_A0829.
25. Tetradecanoyl-[acp] + Malonyl-[acyl-carrier protein] => 3-Oxohexadecanoyl-[acp]. Tetradecanoyl-[acp] + Malonyl-[acyl-carrier protein] <=> 3-Oxohexadecanoyl-[acp] + CO2 + Acyl-carrier protein (R04968, EC 2.3.1.179, 2.3.1.41). Catalysed by 3-oxoacyl-[acyl-carrier-protein] synthase I: MS6_1867; 3-oxoacyl-[acyl-carrier-protein] synthase II: MS6_1776.
26. 3-Oxohexadecanoyl-[acp] => (3R)-3-Hydroxypalmitoyl-[acyl-carrier protein]. (3R)-3-Hydroxypalmitoyl-[acyl-carrier protein] + NADP+ <=> 3-Oxohexadecanoyl-[acp] + NADPH + H+ (R04543, EC 1.1.1.100). Catalysed by 3-oxoacyl-[acyl-carrier protein] reductase: MS6_1778.
27. (3R)-3-Hydroxypalmitoyl-[acyl-carrier protein] => trans-Hexadec-2-enoyl-[acp]. (3R)-3-Hydroxypalmitoyl-[acyl-carrier protein] <=> trans-Hexadec-2-enoyl-[acp] + H2O (R04544, EC 4.2.1.59). Catalysed by 3-hydroxyacyl-[acyl-carrier protein] dehydratase / trans-2-decenoyl-[acyl-carrier protein] isomerase: MS6_1270; 3-hydroxyacyl-[acyl-carrier-protein] dehydratase: MS6_1995.
28. trans-Hexadec-2-enoyl-[acp] => Hexadecanoyl-[acp]. Hexadecanoyl-[acp] + NAD+ <=> trans-Hexadec-2-enoyl-[acp] + NADH + H+ (R04969, EC 1.3.1.9). Catalysed by enoyl-[acyl-carrier protein] reductase / trans-2-enoyl-CoA reductase (NAD+): MS6_1515, MS6_A0829.

[beta-Oxidation (module M00087, complete in this genome)]
1. Palmitoyl-CoA => trans-Hexadec-2-enoyl-CoA. Palmitoyl-CoA + FAD <=> trans-Hexadec-2-enoyl-CoA + FADH2 (R01279, EC 1.3.99.-). Catalysed by acyl-CoA dehydrogenase: MS6_1516, MS6_1978.
2. trans-Hexadec-2-enoyl-CoA <=> (S)-3-Hydroxyhexadecanoyl-CoA. (S)-3-Hydroxyhexadecanoyl-CoA <=> trans-Hexadec-2-enoyl-CoA + H2O (R04738, EC 4.2.1.17). Catalysed by 3-hydroxyacyl-CoA dehydrogenase / enoyl-CoA hydratase / 3-hydroxybutyryl-CoA epimerase: MS6_0839; 3-hydroxyacyl-CoA dehydrogenase / enoyl-CoA hydratase / 3-hydroxybutyryl-CoA epimerase / enoyl-CoA isomerase: MS6_0027.
3. (S)-3-Hydroxyhexadecanoyl-CoA <=> 3-Oxopalmitoyl-CoA. (S)-3-Hydroxyhexadecanoyl-CoA + NAD+ <=> 3-Oxopalmitoyl-CoA + NADH + H+ (R04737, EC 1.1.1.35). Catalysed by 3-hydroxyacyl-CoA dehydrogenase / enoyl-CoA hydratase / 3-hydroxybutyryl-CoA epimerase: MS6_0839; 3-hydroxyacyl-CoA dehydrogenase / enoyl-CoA hydratase / 3-hydroxybutyryl-CoA epimerase / enoyl-CoA isomerase: MS6_0027.
4. 3-Oxopalmitoyl-CoA <=> Tetradecanoyl-CoA + Acetyl-CoA. Tetradecanoyl-CoA + Acetyl-CoA <=> CoA + 3-Oxopalmitoyl-CoA (R03991, EC 2.3.1.16). Catalysed by acetyl-CoA acyltransferase: MS6_0026, MS6_0838.
5. Tetradecanoyl-CoA => trans-Tetradec-2-enoyl-CoA. Tetradecanoyl-CoA + FAD <=> trans-Tetradec-2-enoyl-CoA + FADH2 (R03990, EC 1.3.99.-). Catalysed by acyl-CoA dehydrogenase: MS6_1516, MS6_1978.
6. trans-Tetradec-2-enoyl-CoA <=> (S)-3-Hydroxytetradecanoyl-CoA. (S)-3-Hydroxytetradecanoyl-CoA <=> trans-Tetradec-2-enoyl-CoA + H2O (R04740, EC 4.2.1.17). Catalysed by 3-hydroxyacyl-CoA dehydrogenase / enoyl-CoA hydratase / 3-hydroxybutyryl-CoA epimerase: MS6_0839; 3-hydroxyacyl-CoA dehydrogenase / enoyl-CoA hydratase / 3-hydroxybutyryl-CoA epimerase / enoyl-CoA isomerase: MS6_0027.
7. (S)-3-Hydroxytetradecanoyl-CoA <=> 3-Oxotetradecanoyl-CoA. (S)-3-Hydroxytetradecanoyl-CoA + NAD+ <=> 3-Oxotetradecanoyl-CoA + NADH (R04739, EC 1.1.1.35). Catalysed by 3-hydroxyacyl-CoA dehydrogenase / enoyl-CoA hydratase / 3-hydroxybutyryl-CoA epimerase: MS6_0839; 3-hydroxyacyl-CoA dehydrogenase / enoyl-CoA hydratase / 3-hydroxybutyryl-CoA epimerase / enoyl-CoA isomerase: MS6_0027.
8. 3-Oxotetradecanoyl-CoA <=> Lauroyl-CoA + Acetyl-CoA. Lauroyl-CoA + Acetyl-CoA <=> CoA + 3-Oxotetradecanoyl-CoA (R03858, EC 2.3.1.16). Catalysed by acetyl-CoA acyltransferase: MS6_0026, MS6_0838.
9. Lauroyl-CoA => 2-trans-Dodecenoyl-CoA. Lauroyl-CoA + FAD <=> 2-trans-Dodecenoyl-CoA + FADH2 (R03857, EC 1.3.99.-). Catalysed by acyl-CoA dehydrogenase: MS6_1516, MS6_1978.
10. 2-trans-Dodecenoyl-CoA <=> (S)-3-Hydroxydodecanoyl-CoA. (S)-3-Hydroxydodecanoyl-CoA <=> 2-trans-Dodecenoyl-CoA + H2O (R04170, EC 4.2.1.17). Catalysed by 3-hydroxyacyl-CoA dehydrogenase / enoyl-CoA hydratase / 3-hydroxybutyryl-CoA epimerase: MS6_0839; 3-hydroxyacyl-CoA dehydrogenase / enoyl-CoA hydratase / 3-hydroxybutyryl-CoA epimerase / enoyl-CoA isomerase: MS6_0027.
11. (S)-3-Hydroxydodecanoyl-CoA <=> 3-Oxododecanoyl-CoA. (S)-3-Hydroxydodecanoyl-CoA + NAD+ <=> 3-Oxododecanoyl-CoA + NADH + H+ (R04741, EC 1.1.1.35). Catalysed by 3-hydroxyacyl-CoA dehydrogenase / enoyl-CoA hydratase / 3-hydroxybutyryl-CoA epimerase: MS6_0839; 3-hydroxyacyl-CoA dehydrogenase / enoyl-CoA hydratase / 3-hydroxybutyryl-CoA epimerase / enoyl-CoA isomerase: MS6_0027.
12. 3-Oxododecanoyl-CoA <=> Decanoyl-CoA + Acetyl-CoA. Decanoyl-CoA + Acetyl-CoA <=> CoA + 3-Oxododecanoyl-CoA (R04742, EC 2.3.1.16). Catalysed by acetyl-CoA acyltransferase: MS6_0026, MS6_0838.
13. Decanoyl-CoA => trans-Dec-2-enoyl-CoA. Decanoyl-CoA + FAD <=> trans-Dec-2-enoyl-CoA + FADH2 (R04754, EC 1.3.99.-). Catalysed by acyl-CoA dehydrogenase: MS6_1516, MS6_1978.
14. trans-Dec-2-enoyl-CoA <=> (S)-Hydroxydecanoyl-CoA. (S)-Hydroxydecanoyl-CoA <=> trans-Dec-2-enoyl-CoA + H2O (R04744, EC 4.2.1.17). Catalysed by 3-hydroxyacyl-CoA dehydrogenase / enoyl-CoA hydratase / 3-hydroxybutyryl-CoA epimerase: MS6_0839; 3-hydroxyacyl-CoA dehydrogenase / enoyl-CoA hydratase / 3-hydroxybutyryl-CoA epimerase / enoyl-CoA isomerase: MS6_0027.
15. (S)-Hydroxydecanoyl-CoA <=> 3-Oxodecanoyl-CoA. Reaction R04743. No gene is listed for this step.
16. 3-Oxodecanoyl-CoA <=> Octanoyl-CoA + Acetyl-CoA. Octanoyl-CoA + Acetyl-CoA <=> CoA + 3-Oxodecanoyl-CoA (R03778, EC 2.3.1.16). Catalysed by acetyl-CoA acyltransferase: MS6_0026, MS6_0838.
17. Octanoyl-CoA => trans-Oct-2-enoyl-CoA. Octanoyl-CoA + FAD <=> trans-Oct-2-enoyl-CoA + FADH2 (R03777, EC 1.3.99.-). Catalysed by acyl-CoA dehydrogenase: MS6_1516, MS6_1978.
18. trans-Oct-2-enoyl-CoA <=> (S)-3-Hydroxyoctanoyl-CoA. (S)-3-Hydroxyoctanoyl-CoA <=> trans-Oct-2-enoyl-CoA + H2O (R04746, EC 4.2.1.17). Catalysed by 3-hydroxyacyl-CoA dehydrogenase / enoyl-CoA hydratase / 3-hydroxybutyryl-CoA epimerase: MS6_0839; 3-hydroxyacyl-CoA dehydrogenase / enoyl-CoA hydratase / 3-hydroxybutyryl-CoA epimerase / enoyl-CoA isomerase: MS6_0027.
19. (S)-3-Hydroxyoctanoyl-CoA <=> 3-Oxooctanoyl-CoA. (S)-3-Hydroxyoctanoyl-CoA + NAD+ <=> 3-Oxooctanoyl-CoA + NADH + H+ (R04745, EC 1.1.1.35). Catalysed by 3-hydroxyacyl-CoA dehydrogenase / enoyl-CoA hydratase / 3-hydroxybutyryl-CoA epimerase: MS6_0839; 3-hydroxyacyl-CoA dehydrogenase / enoyl-CoA hydratase / 3-hydroxybutyryl-CoA epimerase / enoyl-CoA isomerase: MS6_0027.
20. 3-Oxooctanoyl-CoA <=> Hexanoyl-CoA + Acetyl-CoA. Hexanoyl-CoA + Acetyl-CoA <=> CoA + 3-Oxooctanoyl-CoA (R04747, EC 2.3.1.16). Catalysed by acetyl-CoA acyltransferase: MS6_0026, MS6_0838.
21. Hexanoyl-CoA => trans-Hex-2-enoyl-CoA. Hexanoyl-CoA + FAD <=> trans-Hex-2-enoyl-CoA + FADH2 (R04751, EC 1.3.99.-). Catalysed by acyl-CoA dehydrogenase: MS6_1516, MS6_1978.
22. trans-Hex-2-enoyl-CoA <=> (S)-Hydroxyhexanoyl-CoA. (S)-Hydroxyhexanoyl-CoA <=> trans-Hex-2-enoyl-CoA + H2O (R04749, EC 4.2.1.17). Catalysed by 3-hydroxyacyl-CoA dehydrogenase / enoyl-CoA hydratase / 3-hydroxybutyryl-CoA epimerase: MS6_0839; 3-hydroxyacyl-CoA dehydrogenase / enoyl-CoA hydratase / 3-hydroxybutyryl-CoA epimerase / enoyl-CoA isomerase: MS6_0027.
23. (S)-Hydroxyhexanoyl-CoA <=> 3-Oxohexanoyl-CoA. (S)-Hydroxyhexanoyl-CoA + NAD+ <=> 3-Oxohexanoyl-CoA + NADH + H+ (R04748, EC 1.1.1.35). Catalysed by 3-hydroxyacyl-CoA dehydrogenase / enoyl-CoA hydratase / 3-hydroxybutyryl-CoA epimerase: MS6_0839; 3-hydroxyacyl-CoA dehydrogenase / enoyl-CoA hydratase / 3-hydroxybutyryl-CoA epimerase / enoyl-CoA isomerase: MS6_0027.
24. 3-Oxohexanoyl-CoA <=> Butanoyl-CoA + Acetyl-CoA. Acetyl-CoA + Butanoyl-CoA <=> CoA + 3-Oxohexanoyl-CoA (R01177, EC 2.3.1.16, 2.3.1.9). Catalysed by acetyl-CoA C-acetyltransferase: MS6_A0737; acetyl-CoA acyltransferase: MS6_0026, MS6_0838.
25. Butanoyl-CoA <=> Crotonoyl-CoA. Butanoyl-CoA + FAD <=> FADH2 + Crotonoyl-CoA (R01175, EC 1.3.99.-). Catalysed by acyl-CoA dehydrogenase: MS6_1516, MS6_1978.
26. Crotonoyl-CoA <=> (S)-3-Hydroxybutanoyl-CoA. (S)-3-Hydroxybutanoyl-CoA <=> Crotonoyl-CoA + H2O (R03026, EC 4.2.1.17). Catalysed by 3-hydroxyacyl-CoA dehydrogenase / enoyl-CoA hydratase / 3-hydroxybutyryl-CoA epimerase: MS6_0839; 3-hydroxyacyl-CoA dehydrogenase / enoyl-CoA hydratase / 3-hydroxybutyryl-CoA epimerase / enoyl-CoA isomerase: MS6_0027.
27. (S)-3-Hydroxybutanoyl-CoA <=> Acetoacetyl-CoA. (S)-3-Hydroxybutanoyl-CoA + NAD+ <=> Acetoacetyl-CoA + NADH + H+ (R01975, EC 1.1.1.35). Catalysed by 3-hydroxyacyl-CoA dehydrogenase / enoyl-CoA hydratase / 3-hydroxybutyryl-CoA epimerase: MS6_0839; 3-hydroxyacyl-CoA dehydrogenase / enoyl-CoA hydratase / 3-hydroxybutyryl-CoA epimerase / enoyl-CoA isomerase: MS6_0027.
28. Acetoacetyl-CoA <=> Acetyl-CoA. 2 Acetyl-CoA <=> CoA + Acetoacetyl-CoA (R00238, EC 2.3.1.16, 2.3.1.9). Catalysed by acetyl-CoA C-acetyltransferase: MS6_A0737; acetyl-CoA acyltransferase: MS6_0026, MS6_0838.

[Fatty acid biosynthesis, initiation (module M00082, complete in this genome)]
1. Acetyl-CoA => Malonyl-CoA. ATP + Acetyl-CoA + HCO3- <=> ADP + Orthophosphate + Malonyl-CoA (R00742, EC 6.4.1.2). Catalysed by acetyl-CoA carboxylase, biotin carboxylase subunit: MS6_0157; acetyl-CoA carboxylase carboxyl transferase subunit alpha: MS6_1990; acetyl-CoA carboxylase carboxyl transferase subunit beta: MS6_0794; acetyl-CoA carboxylase biotin carboxyl carrier protein: MS6_0158.
2. Malonyl-CoA => Malonyl-[acyl-carrier protein]. Malonyl-CoA + Acyl-carrier protein <=> CoA + Malonyl-[acyl-carrier protein] (R01626, EC 2.3.1.39). Catalysed by [acyl-carrier-protein] S-malonyltransferase: MS6_1779.
3. From the substrate of step 1: Acetyl-CoA => Acetyl-[acyl-carrier protein]. Reaction R01624. No gene is listed for this step.
4. Acetyl-[acyl-carrier protein] + Malonyl-[acyl-carrier protein] => Acetoacetyl-[acp]. Reaction R04355 (MS6_1867, MS6_1776), as in step 1 of module M00083.
Alternative to steps 3-4: Acetyl-CoA + Malonyl-[acyl-carrier protein] => Acetoacetyl-[acp]. Acetyl-CoA + Malonyl-[acyl-carrier protein] <=> Acetoacetyl-[acp] + CoA + CO2 (R10707, EC 2.3.1.180). Catalysed by 3-oxoacyl-[acyl-carrier-protein] synthase III: MS6_1780, MS6_A0797.

[Further reactions]
Hexadecanoic acid => Palmitoyl-CoA. ATP + Hexadecanoic acid + CoA <=> AMP + Palmitoyl-CoA + Diphosphate (R01280, EC 6.2.1.3). Catalysed by long-chain-fatty-acid---CoA ligase: MS6_1741, MS6_2075, MS6_2214.
Hexadecanoyl-[acp] => 3-Oxostearoyl-[acp]. Hexadecanoyl-[acp] + Malonyl-[acyl-carrier protein] <=> 3-Oxostearoyl-[acp] + Acyl-carrier protein + CO2 (R07762, EC 2.3.1.179, 2.3.1.41). Catalysed by 3-oxoacyl-[acyl-carrier-protein] synthase I: MS6_1867; 3-oxoacyl-[acyl-carrier-protein] synthase II: MS6_1776.
3-Oxostearoyl-[acp] => (3R)-3-Hydroxyoctadecanoyl-[acyl-carrier protein]. 3-Oxostearoyl-[acp] + NADPH + H+ <=> (3R)-3-Hydroxyoctadecanoyl-[acyl-carrier protein] + NADP+ (R07763, EC 1.1.1.100). Catalysed by 3-oxoacyl-[acyl-carrier protein] reductase: MS6_1778.
(3R)-3-Hydroxyoctadecanoyl-[acyl-carrier protein] => (2E)-Octadecenoyl-[acp]. (3R)-3-Hydroxyoctadecanoyl-[acyl-carrier protein] <=> (2E)-Octadecenoyl-[acp] + H2O (R07764, EC 2.3.1.-, 4.2.1.-). Catalysed by 3-hydroxyacyl-[acyl-carrier-protein] dehydratase: MS6_1995.

[Modules complete in this genome]
beta-Oxidation, acyl-CoA synthesis (M00086)
Fatty acid biosynthesis, initiation (M00082)
Fatty acid biosynthesis, elongation (M00083)
beta-Oxidation (M00087)
